One subsystem of bc1010 (lanl/metconsin), a genome-scale metabolic model of an organism or community that the file does not name: 3 reactions.
The model file names no subsystems; reactions are grouped by the subsystem or pathway that their identifiers have in BiGG, VMH, KEGG or MetaCyc, so a group may be only a fragment of its pathway.

1. ATP:D-fructose-6-phosphate 1-phosphotransferase, EC 2.7.1.11
   ATP + D-fructose-6-phosphate → ADP + H+ + D-fructose-1,6-bisphosphate  (cytosol)
   Rhea 16112; KEGG R00756; MetaNetX MNXR138694

2. D-fructose-1,6-bisphosphate D-glyceraldehyde-3-phosphate-lyase (glycerone-phosphate-forming), EC 4.1.2.13
   D-fructose-1,6-bisphosphate → Glycerone-phosphate + Glyceraldehyde3-phosphate  (cytosol)
   Rhea 14732; KEGG R01068; MetaNetX MNXR99459

3. S-(hydroxymethyl)glutathione synthase, EC 4.4.1.22
   GSH + Formaldehyde ⇌ S-(Hydroxymethyl)glutathione  (cytosol)
   Rhea 22491, 22489; KEGG R06982; MetaNetX MNXR99239

Subsystem: Methane metabolism